One subsystem of Path2Models BMID000000141560, a genome-scale metabolic model of Bacillus anthracis (strain CDC 684 / NRRL 3495): 13 reactions and 16 genes.
The model assigns no subsystems; reactions are grouped by the KEGG pathway of their KEGG reaction, so a group may be only a fragment of its pathway. Arrows are two-way because the pipeline did not curate directions.

- CO(2) + (2-hydroxyphenyl)acetate <-> keto-phenylpyruvate + dioxygen in the intracellular. Phenylpyruvate:oxygen oxidoreductase (hydroxylating,decarboxylating) (EC 1.13.11.27), encoded by BAMEG_0269.
- H2O + dioxygen + phenylethylamine <-> NH4(+) + hydrogen peroxide + phenylacetaldehyde in the intracellular. Phenethylamine:oxygen oxidoreductase (deaminating) (EC 1.4.3.21, 1.4.3.22, 1.4.3.4, 1.4.3.6), encoded by BAMEG_2568 or BAMEG_2666.
- H2O + D-phenylalanine zwitterion + an oxidized electron acceptor <-> NH4(+) + keto-phenylpyruvate + AH2 in the intracellular. D-phenylalanine:acceptor oxidoreductase (deaminating) (EC 1.4.99.1), encoded by BAMEG_1880.
- H(+) + H2O + 2-phenylacetamide <-> H(+) + NH4(+) + phenylacetate in the intracellular. 2-phenylacetamide amidohydrolase (EC 3.5.1.4), encoded by BAMEG_2001 or BAMEG_2519 or BAMEG_2669.
- H2O + NAD(+) + L-phenylalanine <-> H(+) + NADH(2-) + NH4(+) + keto-phenylpyruvate in the intracellular. L-phenylalanine:NAD+ oxidoreductase (deaminating) (EC 1.4.1.20, 1.4.1.9), encoded by BAMEG_1647 or BAMEG_3027 or BAMEG_3054.
- H(+) + NADH(2-) + 3-oxoadipyl-CoA(5-) <-> 3-hydroxyadipyl-CoA + NAD(+) in the intracellular. (S)-3-hydroxyacyl-CoA:NAD+ oxidoreductase (EC 1.1.1.157, 1.1.1.35), encoded by BAMEG_5632.
- H(+) + NADH(2-) + acetyl-CoA(4-) <-> CoA + acetaldehyde + NAD(+) in the intracellular. acetaldehyde:NAD+ oxidoreductase (CoA-acetylating) (EC 1.2.1.10), encoded by BAMEG_4636.
- H2O + dioxygen + L-phenylalanine <-> NH4(+) + keto-phenylpyruvate + hydrogen peroxide in the intracellular. L-Phenylalanine:oxygen oxidoreductase (deaminating) (EC 1.4.3.2), encoded by BAMEG_1647 or BAMEG_3027 or BAMEG_3054.
- 2-oxoglutarate + L-phenylalanine <-> keto-phenylpyruvate + L-glutamate in the intracellular. L-Phenylalanine:2-oxoglutarate aminotransferase (EC 2.6.1.1, 2.6.1.24, 2.6.1.42, 2.6.1.5, 2.6.1.57, 2.6.1.58, 2.6.1.60, 2.6.1.7, 2.6.1.9), encoded by BAMEG_1647 or BAMEG_3054 or BAMEG_3027.
- 2-oxoglutarate + D-phenylalanine zwitterion <-> keto-phenylpyruvate + D-glutamate in the intracellular. D-Phenylalanine:2-oxoglutarate aminotransferase (EC 2.6.1.21), encoded by BAMEG_2340 or BAMEG_5518.
- pyruvate + L-phenylalanine <-> keto-phenylpyruvate + L-alanine zwitterion in the intracellular. L-phenylalanine:pyruvate aminotransferase (EC 2.6.1.58), encoded by BAMEG_1647 or BAMEG_3027 or BAMEG_3054.
- 5,6,7,8-tetrahydrobiopterin + dioxygen + L-phenylalanine <-> H2O + D-erythro-7,8-dihydrobiopterin + L-tyrosine zwitterion in the intracellular. L-Phenylalanine,tetrahydrobiopterin:oxygen oxidoreductase (4-hydroxylating) (EC 1.14.16.1), encoded by BAMEG_4622.
- CoA + 3-oxoadipyl-CoA(5-) <-> acetyl-CoA(4-) + succinyl-CoA(5-) in the intracellular. Succinyl-CoA:acetyl-CoA C-acyltransferase (EC 2.3.1.-, 2.3.1.16, 2.3.1.174), encoded by BAMEG_5302.

Subsystem: Phenylalanine metabolism